One subsystem of 1496.3127.PATRIC.KEGGprot.bhi (csbl/cdifficile_diet_interactions), a genome-scale metabolic model of an organism or community that the file does not name: 3 reactions and 2 genes.
The model file names no subsystems; reactions are grouped by the subsystem or pathway that their identifiers have in BiGG, VMH, KEGG or MetaCyc, so a group may be only a fragment of its pathway.
The model names genes by KEGG entries, such as toc:Toce_0214. These are probably homologs, not this organism's own genes.

reaction | equation | compartment | EC | gene rule | PMID
2-phenyl-1,3-propanediol monocarbamate:NAD+ oxidoreductase | 2-Phenyl-1,3-propanediol monocarbamate + NAD ⇌ 3-Carbamoyl-2-phenylpropionaldehyde + NADH + H+ | cytosol | 1.1.1.1 | toc:Toce_0214 or pfu:PF0075 | -
4-hydroxy-5-phenyltetrahydro-1,3-oxazin-2-one:NAD+ oxidoreductase | 4-Hydroxy-5-phenyltetrahydro-1,3-oxazin-2-one + NAD → 5-Phenyl-1,3-oxazinane-2,4-dione + NADH + H+ | cytosol | 1.1.1.1 | toc:Toce_0214 or pfu:PF0075 | -
alcophosphamide:NAD+ oxidoreductase | Aldophosphamide + NADH + H+ ⇌ Alcophosphamide + NAD | cytosol | 1.1.1.1 | toc:Toce_0214 or pfu:PF0075 | -

Subsystem: Drug metabolism - cytochrome P450